SRR9220135.asm1 (Gibbons-Lab/2021_microbiome_course_data), a genome-scale metabolic model of an organism or community that the file does not name: subsystems with one or two reactions
The model file names no subsystems; reactions are grouped by the subsystem or pathway that their identifiers have in BiGG, VMH, KEGG or MetaCyc, so a group may be only a fragment of its pathway.

Alternate Carbon
1. 1,3-propanediol dehydrogenase (13PPDH2_1)
   H+ + L-Lactaldehyde + NADPH ⇌ 1,3-Propanediol + NADP+  (cytosol)
   Genes: k141_136_23

Pantothenate and CoA biosynthesis
1. 2-dehydropantoate formaldehyde-lyase (3-methyl-2-oxobutanoate-forming) (2DHPFALDL), EC 2.1.2.11, 4.1.2.12
   2-Dehydropantoate ⇌ 3-Methyl-2-oxobutanoate + Formaldehyde  (cytosol)
   Genes: k141_285_2
2. Pantoate---beta-alanine ligase (PBAL), EC 6.3.2.1
   Beta-Alanine + ATP + (R)-Pantoate → AMP + H+ + (R)-Pantothenate + Diphosphate  (cytosol)
   Genes: k141_285_3

Ubiquinone and other terpenoid-quinone biosynthesis
1. 2 succinyl 6 hydroxy 2 4 cyclohexadiene 1 carboxylate synthase (2S6HCCi), EC 2.2.1.9, 2.5.1.64, 4.1.1.71, 4.1.3.-, 4.2.99.20
   2-Oxoglutarate + H+ + Isochorismate ⇌ 2-Succinyl-6-hydroxy-2,4-cyclohexadiene-1-carboxylate + CO2 + Pyruvate  (cytosol)
   Genes: k141_106_80
2. R05611 (OPP)
   All-trans-Heptaprenyl diphosphate + Isopentenyl diphosphate → All-trans-Octaprenyl diphosphate + Diphosphate  (cytosol)
   Genes: k141_69_36

Alanine, aspartate and glutamate metabolism
1. 3-Aminopropanoate 2-oxoglutarate aminotransferase (3A2OA)
   2-Oxoglutarate + Beta-Alanine ⇌ L-Glutamate + Malonate semialdehyde  (cytosol)
   Genes: k141_281_53 or k141_72_5

Aromatic Compounds Degradation, B Ketoadipate pathway
1. 3-oxoadipate CoA-transferase (3OADPCOAT), EC 2.8.3.6
   3-Oxoadipate + Succinyl-CoA → 3-Oxoadipyl-CoA + Succinate  (cytosol)
   Genes: k141_106_31 and k141_106_32

Benzoate degradation
1. 3-oxoadipyl-CoA thiolase (3OXCOAT), EC 2.3.1.16, 2.3.1.174
   CoA + 3-Oxoadipyl-CoA → Acetyl-CoA + Succinyl-CoA  (cytosol)
   Genes: k141_300_29 or k141_99_90

Urea cycle and metabolism of amino groups
1. 4-Aminobutyraldehyde:NAD+ oxidoreductase (4ABUTD), EC 1.2.1.3
   4-Aminobutanal + H2O + NADP+ ⇌ 4-Aminobutanoate + 2 H+ + NADPH  (cytosol)
   Genes: k141_246_13

Cofactor and Prosthetic Group Biosynthesis, Thiamine Metabolism
1. 4 hydroxy benzyl alcohol dehydrogenase (4HBADH)
   4-Hydroxy-benzyl alcohol + NAD+ ⇌ 4-Hydroxybenzaldehyde + H+ + NADH  (cytosol)

PHB byosynthesis
1. Acetoacetyl CoA reductase (AACOAR_syn), EC 1.1.1.36
   Acetoacetyl-CoA + H+ + NADPH ⇌ (R)-3-Hydroxybutyryl-CoA + NADP+  (cytosol)
   Genes: k141_232_4

Aminosugars metabolism
1. Phosphoacetylglucosamine mutase (ACGAMPM), EC 5.4.2.3
   N-Acetyl-D-glucosamine 6-phosphate ⇌ N-Acetyl-D-glucosamine 1-phosphate  (cytosol)
   Genes: k141_69_47

Amino acid metabolism: Valine, Leucine and Isoleucine biosynthesis
1. Acetolactate synthase (step 2) (ACLSb)
   2-(alpha-Hydroxyethyl)thiamine diphosphate + Pyruvate → (S)-2-Acetolactate + Thiamine diphosphate  (cytosol)
   Genes: k141_285_23 or k141_308_33 or k141_308_34

Alternate Carbon, Butanediol Metabolism
1. Acetoin dehydrogenase (ACTD2)
   R Acetoin + CoA + NAD+ → Acetaldehyde + Acetyl-CoA + H+ + NADH  (cytosol)
   Genes: k141_278_40 or k141_285_21

Vitamins & Cofactor Biosynthesis
1. MNXR85327 (ADOCBIAH), EC 3.5.1.90
   Adenosyl cobinamide + H2O ⇌ Adenosyl-cobyric acid + 1-Aminopropan-2-ol  (cytosol)

Thiamine metabolism
1. 4 amino 5 hydroxymethyl 2 methylpyrimidine synthetase (AHMMPS)
   5-amino-1-(5-phospho-D-ribosyl)imidazole + 2 H+ → 4-Amino-5-hydroxymethyl-2-methylpyrimidine + Glycolaldehyde + Phosphate  (cytosol)
   Genes: k141_180_15
2. Thiazole synthesis from xylulose (THZSN_1)
   L-Cysteine + 1-deoxy-D-xylulose + Oxidized ferredoxin + L-Tyrosine → 4-Hydroxy-benzyl alcohol + 4-Methyl-5-(2-hydroxyethyl)-thiazole + CO2 + Reduced ferredoxin + H2O + 2 H+ + Ammonium + Pyruvate  (cytosol)
   Genes: k141_180_11

Coenzymes and prosthetic groups
1. 4 amino 5 hydroxymethyl 2 methylpyrimidine synthetase (AHMMPS_1)
   5-amino-1-(5-phospho-D-ribosyl)imidazole + H2O → 4-Amino-5-hydroxymethyl-2-methylpyrimidine + Glycolaldehyde + 0.5 O2 + Phosphate  (cytosol)
   Genes: k141_180_15
2. Biotin synthase (BTS_1), EC 2.8.1.6
   Dethiobiotin + 2 Sulfur → Biotin + Hydrogen sulfide  (cytosol)
   Genes: k141_164_106

IMP Biosynthesis
1. Phosphoribosylaminoimidazole carboxylase (AIRCr), EC 4.1.1.21
   5-amino-1-(5-phospho-D-ribosyl)imidazole + CO2 ⇌ 5-amino-1-(5-phospho-D-ribosyl)imidazole-4-carboxylate + H+  (cytosol)
   Genes: k141_128_10 or (k141_128_10 and k141_128_11)

Stickland Reaction
1. Branched-chain-amino-acid transaminase (ILETA2)
   (S)-3-Methyl-2-oxopentanoate + L-Glutamate ⇌ 2-Oxoglutarate + L-Isoleucine  (cytosol)
   Genes: k141_99_6
2. D-alanine transaminase (ALATA_D), EC 2.6.1.21
   2-Oxoglutarate + D-Alanine ⇌ D-Glutamate + Pyruvate  (cytosol)
   Genes: k141_115_80 or k141_99_6

Ubiquinone Biosynthesis
1. S-adenosylmethione:2-demthylmenaquinone methyltransferase (menaquinone 8) (AMMQT8)
   2-Demethylmenaquinone 8 + S-Adenosyl-L-methionine + H+ → S-Adenosyl-L-homocysteine + Menaquinol 8  (cytosol)
   Genes: k141_99_80

beta-Alanine metabolism
1. Nalpha-(beta-alanyl)-L-histidine hydrolase IR (NBAHH_ir)
   L-Carnosine + H2O → Beta-Alanine + L-Histidine  (cytosol)
   Genes: k141_273_24
2. B alanine pyruvate aminotransferase (APATr), EC 2.6.1.18
   Beta-Alanine + Pyruvate ⇌ L-Alanine + Malonate semialdehyde  (cytosol)
   Genes: k141_164_107

Cofactor and Prosthetic Group Biosynthesis, Pantothenate and CoA Biosynthesis
1. ATP:pantetheine-4'-phosphate adenylyltransferase (APPAT), EC 2.7.7.3
   ATP + H+ + Pantetheine 4'-phosphate → Dephospho-CoA + Diphosphate  (cytosol)
   Genes: k141_302_32

Urea cycle/amino group metabolism
1. Arginase (ARGN), EC 3.5.3.1
   L-Arginine + H2O → Ornithine + Urea  (cytosol)
   Genes: k141_17_12

ARG transport
1. Arginine/ornithine antiporter (ARGORNt7)
   L-Arginine [extracellular space] + Ornithine [cytosol] ⇌ L-Arginine [cytosol] + Ornithine [extracellular space]
   Genes: k141_153_7

Alternate Carbon and Nitrogen source, Ectoine Metabolism
1. DABA aminotransferase (DABAAT2)
   L-2,4-Diaminobutanoate + 2-Oxoglutarate + H+ ⇌ L-Aspartate 4-semialdehyde + L-Glutamate  (cytosol)
   Genes: k141_281_53
2. L aspartate semialdehyde dehydrogenase  NADP (ASPSALy)
   L-Aspartate 4-semialdehyde + H2O + NADP+ → L-Aspartate + 2 H+ + NADPH  (cytosol)
   Genes: k141_72_4

ROS Detoxification
1. Catalase (CAT), EC 1.11.1.21, 1.11.1.6
   2 Hydrogen peroxide → 2 H2O + O2  (cytosol)
   Genes: k141_115_40 or k141_7_48
2. Superoxide dismutase (SPODM), EC 1.15.1.1
   2 H+ + 2 Superoxide anion → Hydrogen peroxide + O2  (cytosol)
   Genes: k141_255_39 or k141_7_9

Glycerolipid Synthesis
1. CDAPPA HP (CDAPPA_HP), EC 3.6.1.26
   CDP-Diacylglycerol Hp specific + H2O → CMP + 2 H+ + Phosphatidic acid Hp specific  (cytosol)
   Genes: k141_7_20
2. DASYN HP (DASYN_HP), EC 2.7.7.41
   CTP + H+ + Phosphatidic acid Hp specific ⇌ CDP-Diacylglycerol Hp specific + Diphosphate  (cytosol)
   Genes: k141_145_3

Other Amino Acid Metabolism
1. Choline dehydrogenase (CHOLD), EC 1.1.1.1
   Choline + NAD+ → Betaine aldehyde + H+ + NADH  (cytosol)
   Genes: k141_197_1 or k141_246_11
2. NH4OH dissociation (NH4OHDs)
   H+ + Ammonium hydroxide ⇌ H2O + Ammonium  (cytosol)

Other function
1. Choline dehydrogenase  FAD dependent (CHOLD2), EC 1.1.99.1
   Choline + FAD → Betaine aldehyde + FADH2  (cytosol)
   Genes: k141_220_168

Carbon metabolism
1. MNXR26399 (COCO2)
   Carbon monoxide + 2 Oxidized ferredoxin + H2O ⇌ CO2 + 2 Reduced ferredoxin + 2 H+  (cytosol)
   Genes: k141_267_5 and k141_267_7

Sulfite metabolism
1. Cyanide sulfurtransferase (CYANST), EC 2.8.1.1
   Hydrogen cyanide + Thiosulfate → H+ + Sulfite + Thiocyanate  (cytosol)
   Genes: k141_115_66 or k141_151_68 or k141_220_82 or k141_72_11
2. 3-Mercaptopyruvate:Cyanide Sulfurtransferase (HMR_6515)
   Mercaptopyruvate + Sulfite → Pyruvate + Thiosulfate  (cytosol)
   Genes: k141_115_66

UTP/CTP de novo Synthesis
1. DHORD3, EC 1.3.3.1
   (S)-Dihydroorotate + Menaquinone 6 → Menaquinol 6 + Orotate  (cytosol)
   Genes: k141_245_181

Alternate Carbon, Ascorbate and Aldarate Metabolism
1. 2 5 diketo D gluconate reductase (DKGLCNR3)
   2,5-diketo-D-gluconate + H+ + NADPH → 2-Dehydro-D-gluconate + NADP+  (cytosol)
   Genes: k141_247_6

Pyrimidine catabolism
1. Dihydrouracil dehydrogenase (NADP) (DURAD), EC 1.3.1.2
   5,6-dihydrouracil + NADP+ ⇌ H+ + NADPH + Uracil  (cytosol)
   Genes: k141_216_14 or (k141_216_14 and k141_69_10)

Methionine Salvage
1. Enolase-phosphatase E1 (ENOPH), EC 3.1.3.77
   2,3-diketo-5-methylthio-1-phosphopentane + H2O → 1,2-Dihydroxy-5-(methylthio)pent-1-en-3-one + Phosphate  (cytosol)

Methane metabolism
1. Formate dehydrogenase (FDH), EC 1.2.1.2
   Formate + NAD+ → CO2 + NADH  (cytosol)
   Genes: k141_115_9 or k141_151_30 or k141_153_24 or k141_173_39 or k141_47_125 or k141_84_1 or (k141_228_7 and k141_84_1) or (k141_228_10 and k141_228_11 and k141_228_12 and k141_228_9)

Photosynthesis
1. Ferredoxin---NADP+ reductase (FNOR), EC 1.18.1.2
   2 Reduced ferredoxin + H+ + NADP+ ⇌ 2 Oxidized ferredoxin + NADPH  (cytosol)
   Genes: k141_278_38 or (k141_245_179 and k141_278_38)

Cholesterol metabolism
1. Farnesyltranstransferase (FRTT), EC 2.5.1.29
   Farnesyl diphosphate + Isopentenyl diphosphate → Geranylgeranyl diphosphate + Diphosphate  (cytosol)
   Genes: k141_225_26 or k141_35_39 or k141_69_36

Putative Transporters
1. D-glucarate transport via proton symport, reversible (GLCRt2r)
   D-Glucarate [extracellular space] + H+ [extracellular space] → D-Glucarate [cytosol] + H+ [cytosol]
   Genes: k141_300_87
2. 4-aminobutyrate/glutamate antiport (GLUABUTt7)
   4-Aminobutanoate [cytosol] + L-Glutamate [extracellular space] ⇌ 4-Aminobutanoate [extracellular space] + L-Glutamate [cytosol]
   Genes: k141_32_2

Glucan Metabolism
1. Glucan hydrolysis by beta-1,4- and beta-1,3 glucosidase (GLS)
   Beta-1,3/1,4-glucan (Barley, n=4, Glc beta1->3,4 Glc) + 3 H2O → 4 D-Glucose  (cytosol)
   Genes: k141_67_17
2. Glucan hydrolysis by beta-1,4- and beta-1,3 glucosidase (GLS2)
   Beta-1,3/1,4-glucan (Barley, n=6, Glc beta1->3,4 Glc) + 5 H2O → 6 D-Glucose  (cytosol)
   Genes: k141_67_17

Calvin cycle/Pentose phosphate pathway
1. Glyoxalase I; Ni-dependent (GLYOX_1), EC 4.4.1.5
   (R)-S-Lactoylglutathione ⇌ Reduced glutathione + Methylglyoxal  (cytosol)
   Genes: k141_255_44

Hydrogen production
1. Bidirectional [NiFe] Hydrogenase (H2ASE_syn), EC 1.12.1.3, 1.12.1.5
   H+ + NADPH ⇌ Hydrogen + NADP+  (cytosol)
   Genes: k141_106_96 and k141_245_154

Phenylacetyl-CoA pathway
1. 3-hydroxyadipyl-CoA dehydrogenase (HADPCOADH)
   (3S)-3-Hydroxyadipyl-CoA → Hydrogen + 3-Oxoadipyl-CoA  (cytosol)
   Genes: k141_134_5

Teichoic acid biosynthesis
1. Trans-hexaprenyltranstransferase (HEXTT), EC 2.5.1.-
   All trans Hexaprenyl diphosphate + Isopentenyl diphosphate → All-trans-Heptaprenyl diphosphate + Diphosphate  (cytosol)
   Genes: k141_69_36

Tyrosine metabolism
1. 2-hydroxyhepta-2,4-diene-1,7-dioate isomerase (HHDDI)
   2-Hydroxyhepta-2-4-dienedioate ⇌ 2-Oxohept-3-ene-1,7-dioate  (cytosol)
   Genes: k141_19_11
2. 2-oxo-hept-3-ene-1,7-dioate hydratase (OHEDH), EC 4.2.1.-
   2-Oxohept-3-ene-1,7-dioate + H2O → 2,4-Dihydroxyhept-2-enedioate  (cytosol)
   Genes: k141_253_9

Transport of unknown mechanism
1. IBTOLt
   Isobutanol [cytosol] → Isobutanol [extracellular space]
2. Inorganic phosphate exchange, diffusion (PIt)
   Phosphate [cytosol] → Phosphate [extracellular space]
   Genes: k141_136_2

Citrate cycle (TCA cycle)
1. Isocitrate dehydrogenase (NAD) (ICDHx), EC 1.1.1.286, 1.1.1.41
   Isocitrate + NAD+ ⇌ 2-Oxoglutarate + CO2 + NADH  (cytosol)
   Genes: k141_245_5

Fatty acid elongation
1. B-ketoacyl synthetase (palmitate, n-C16:0) (KAS8), EC 2.3.1.41, 2.3.1.85
   Acetyl-CoA + 20 H+ + 7 Malonyl CoA + 14 NADPH → 7 CO2 + 8 CoA + 6 H2O + Hexadecanoate (n-C16:0) + 14 NADP+  (cytosol)
   Genes: k141_20_22 or (k141_245_50 and k141_245_54) or (k141_245_50 and k141_245_52 and k141_245_53 and k141_281_35) or (k141_245_50 and k141_245_52 and k141_245_53 and k141_245_54 and k141_255_78 and k141_35_46)

Laminarine Metabolism
1. Laminaribiase (LMN2)
   H2O + Laminaribiose → 2 D-Glucose  (cytosol)
   Genes: k141_67_17

Cofactor and Prosthetic Group Biosynthesis, Terpenoid backbone biosynthesis
1. 2-C-methyl-D-erythritol 4-phosphate cytidylyltransferase (MEPCT_1)
   2-C-methyl-D-erythritol 4-phosphate + CTP + H+ → 4-(cytidine 5'-diphospho)-2-C-methyl-D-erythritol + Diphosphate  (cytosol)
   Genes: k141_72_93

Inositol phosphate metabolism
1. Myo Inositol 1 phosphate synthase (MI1PS), EC 5.5.1.4
   D-Glucose 6-phosphate → 1D-myo-Inositol 1-phosphate  (cytosol)
   Genes: k141_174_3

1 2 Propanediol Catabolism
1. Methylmalonate-semialdehyde dehydrogenase (propanol) (MMSAD2), EC 1.2.1.87
   CoA + NAD+ + Propanal → H+ + NADH + Propanoyl-CoA  (cytosol)
   Genes: k141_113_12 or k141_253_10 or k141_284_43

Inositol Metabolism
1. Methylmalonate-semialdehyde dehydrogenase (malonic semialdehyde) (MMSAD3), EC 1.2.1.18, 1.2.1.27
   CoA + Malonate semialdehyde + NAD+ → Acetyl-CoA + CO2 + NADH  (cytosol)
   Genes: k141_113_12 or k141_284_43

Mannitol Metabolism
1. Mannitol dehydrogenase (fructose) (MNLDH2), EC 1.1.1.11, 1.1.1.67
   D-Mannitol + NAD+ → D-Fructose + H+ + NADH  (cytosol)
   Genes: k141_160_54
2. Mannitol dehydrogenase (MNLDHr), EC 1.1.1.255
   D-Mannitol + NAD+ ⇌ H+ + D-Mannose + NADH  (cytosol)
   Genes: k141_160_54

Cofactor biosynthesis: Folate biosynthesis
1. 5, 10 methylenetetrahydrofolate reductase NADPH (MTHFR3_1), EC 1.5.1.20
   2 H+ + 5,10-Methylenetetrahydrofolate + NADPH → 5-Methyltetrahydrofolate + NADP+  (cytosol)
   Genes: k141_45_10

Nitrite metabolism
1. NAR_syn_2
   Reduced ferredoxin + 2 H+ + Nitrate → Oxidized ferredoxin + H2O + Nitrite  (cytosol)
   Genes: k141_153_24
2. NTRARz
   Nitrate + Reduced thioredoxin → H2O + Nitrite + Oxidized thioredoxin  (cytosol)
   Genes: k141_211_22

Other
1. Ammomnium proton dissociation (NH3c)
   H+ + Ammonia ⇌ Ammonium  (cytosol)
   Genes: none (spontaneous)

NO3 transport
1. Nitrate transport, extracellular (NO3t)
   Nitrate [extracellular space] ⇌ Nitrate [cytosol]
   Genes: k141_106_42 or k141_106_61

Biomass and maintenance functions
1. Nucleoside-triphosphatase (ATP) (NTP1), EC 3.6.1.15, 3.6.1.3, 3.6.1.5, 3.6.1.8, 3.6.3.1, 3.6.3.10, 3.6.3.11, 3.6.3.12, 3.6.3.14, 3.6.3.15, 3.6.3.16, 3.6.3.17, 3.6.3.18, 3.6.3.19, 3.6.3.2, 3.6.3.20, 3.6.3.21, 3.6.3.22, 3.6.3.23, 3.6.3.24, 3.6.3.25, 3.6.3.26, 3.6.3.27, 3.6.3.28, 3.6.3.29, 3.6.3.3, 3.6.3.30, 3.6.3.31, 3.6.3.32, 3.6.3.33, 3.6.3.34, 3.6.3.35, 3.6.3.36, 3.6.3.37, 3.6.3.38, 3.6.3.39, 3.6.3.4, 3.6.3.40, 3.6.3.41, 3.6.3.42, 3.6.3.43, 3.6.3.44, 3.6.3.46, 3.6.3.47, 3.6.3.48, 3.6.3.49, 3.6.3.5, 3.6.3.50, 3.6.3.51, 3.6.3.52, 3.6.3.53, 3.6.3.54, 3.6.3.6, 3.6.3.7, 3.6.3.8, 3.6.3.9, 3.6.4.1, 3.6.4.10, 3.6.4.11, 3.6.4.12, 3.6.4.13, 3.6.4.2, 3.6.4.3, 3.6.4.4, 3.6.4.5, 3.6.4.6, 3.6.4.7, 3.6.4.8, 3.6.4.9
   ATP + H2O → ADP + H+ + Phosphate  (cytosol)
   Genes: k141_308_101 or k141_47_40
2. ATP maintenance requirement (ATPM), EC 3.6.1.15, 3.6.1.3, 3.6.1.5
   ATP + H2O → ADP + H+ + Phosphate  (cytosol)

Tryptophan metabolism
1. ODH2E
   2 Oxoadipate + CoA + NAD+ → CO2 + Glutaryl-CoA mitochondria + NADH  (cytosol)
   Genes: k141_214_29
2. Tryptophan transaminase (TRPTA), EC 2.6.1.27
   2-Oxoglutarate + L-Tryptophan ⇌ L-Glutamate + Indolepyruvate  (cytosol)
   Genes: k141_106_103 or k141_192_4 or k141_211_27 or k141_93_19

Porphyrin and chlorophyll metabolism
1. PC2DHG
   Dihydrosirohydrochlorin + NADP+ → H+ + NADPH + Sirohydrochlorin  (cytosol)
   Genes: k141_220_31

Gluconeogenesis
1. Pyruvate dehydrogenase (lipoamide) (PDHa), EC 1.2.4.1
   H+ + Lipoamide + Pyruvate → S-Acetyldihydrolipoamide + CO2  (cytosol)
   Genes: k141_285_23 or (k141_214_28 and k141_285_23) or (k141_214_28 and k141_221_3 and k141_285_23)
2. Pyruvate dehydrogenase (dihydrolipoamide) reversible (PDHbr), EC 2.3.1.12, 2.3.1.168
   S-Acetyldihydrolipoamide + CoA ⇌ Acetyl-CoA + Dihydrolipoamide  (cytosol)
   Genes: k141_214_28 or k141_285_22

Phenylalanine metabolism
1. Phenethylamine oxidase (PEAMNO), EC 1.4.3.21, 1.4.3.22, 1.4.3.4, 1.4.3.6
   H2O + O2 + Phenethylamine → Hydrogen peroxide + Ammonium + Phenylacetaldehyde  (cytosol)
2. D Amino acid dehydrogenase  phe D (PHET)
   FAD + H2O + D-phenylalanine + 2 H+ → FADH2 + Ammonium + Phenylpyruvate  (cytosol)
   Genes: k141_19_21

Aromatic Compounds Degradation, Phenylacetyl CoA Catabolom
1. Phenethylamine pqq  oxidoreductase  deaminating (PEAMNO2pp)
   H2O + Phenethylamine + Pyrroloquinoline-quinone → Ammonium + Phenylacetaldehyde + Reduced pyrroloquinoline-quinone  (periplasm)

Pyruvate metabolism/TCA Reactions
1. Phosphoenolpyruvate carboxylase (PEPC)
   Bicarbonate + Phosphoenolpyruvate → Oxaloacetate + Phosphate  (cytosol)
   Genes: k141_7_61

Glyoxylate Biosynthesis
1. PHCHGS
   L 1 Pyrroline 3 hydroxy 5 carboxylate + H2O + H+ ⇌ L 4 Hydroxyglutamate semialdehyde  (cytosol)

Aromatic Compounds Degradation, Homogentisate pathway
1. L Phenylalanine tetrahydrobiopterinoxygen oxidoreductase  Tetrahydromonapterin (PHETHPTOX3)
   O2 + L-Phenylalanine + Tetrahydromonapterin → Dihydromonapterin + H2O + L-Tyrosine  (cytosol)

Phosphonate and phosphate metabolism
1. PHNO
   H2O + NAD+ + Phosphonate ⇌ 3 H+ + NADH + Phosphate  (cytosol)
   Genes: k141_47_101 or k141_47_102

CoA Biosynthesis
1. 4'-Phosphopantothenate:L-cysteine ligase (PPNCL3), EC 6.3.2.5
   D-4'-Phosphopantothenate + ATP + L-Cysteine → N-((R)-4-Phosphopantothenoyl)-L-cysteine + AMP + H+ + Diphosphate  (cytosol)
   Genes: k141_302_27

Amino acid metabolism: Proline and Arginine metabolism
1. Prolyl 4-hydroxylase (PROAKGOX1), EC 1.14.11.2
   2-Oxoglutarate + O2 + L-Proline → Trans 4 Hydroxy L proline + CO2 + Succinate  (cytosol)

Translation
1. Pseudouridylate synthase (PSUDS)
   Alpha-D-Ribose 5-phosphate + Uracil → H2O + Pseudouridine 5 phosphate  (cytosol)
   Genes: k141_245_59 or k141_37_2

Vitamin B6 metabolism
1. Pyridoxine:NADP+ 4-oxidoreductase (PYDXOR), EC 1.1.1.65
   H+ + NADPH + Pyridoxal → NADP+ + Pyridoxine  (cytosol)
   Genes: k141_115_79 or k141_225_28

Raffinose Metabolism
1. Raffinose hydrolyzing enzyme (RAFH), EC 3.2.1.26
   H2O + Raffinose → D-Fructose + Melibiose  (cytosol)

siderophore biosynthesis
1. Salicylate synthase (SALSYN), EC 4.2.99.21
   Isochorismate → Pyruvate + Salicylate  (cytosol)
   Genes: k141_20_29

superoxide radicals degradation
1. Superoxide dismutase (SPODMpp), EC 1.15.1.1
   2 H+ + 2 Superoxide anion → Hydrogen peroxide + O2  (periplasm)
   Genes: k141_255_49

FUM transport
1. Succinate:fumarate antiporter (SUCFUMt)
   Fumarate [extracellular space] + Succinate [cytosol] ⇌ Fumarate [cytosol] + Succinate [extracellular space]
   Genes: k141_47_63

Sulfur Cysteine and methionine metabolism
1. Ferredoxin-sulfite reductase (SULR_syn), EC 1.8.7.1
   6 Reduced ferredoxin + 8 H+ + Sulfite → 6 Oxidized ferredoxin + 3 H2O + Hydrogen sulfide  (cytosol)
   Genes: k141_72_110

Aminosugar metabolism
1. UDP-N-acetyl-D-glucosamine 2-epimerase (Hydrolysis) (UAG2EMA), EC 3.2.1.183, 5.1.3.14, 5.1.3.7
   H2O + UDP-N-acetyl-D-glucosamine ⇌ N-Acetyl-D-mannosamine + H+ + UDP  (cytosol)
   Genes: k141_203_52 or k141_203_57 or k141_99_21
2. UDP-N-acetylglucosamine 4-epimerase (UAG4Ei), EC 5.1.3.2, 5.1.3.7
   UDP-N-acetyl-D-glucosamine ⇌ UDP-N-acetyl-D-galactosamine  (cytosol)
   Genes: k141_164_123 or k141_203_52

UREA CYCLE
1. Urease (UREA), EC 3.5.1.5
   H2O + 2 H+ + Urea → CO2 + 2 Ammonium  (cytosol)
   Genes: k141_72_67